One subsystem of Lactobacillus reuteri strain 107e (Tjmoutinho/Lactobacillus), a genome-scale metabolic model of Limosilactobacillus reuteri: 16 reactions and 4 genes.
The model file names no subsystems; reactions are grouped by the subsystem or pathway that their identifiers have in BiGG, VMH, KEGG or MetaCyc, so a group may be only a fragment of its pathway.

1. Dodecanoyl-[acyl-carrier protein]:malonyl-CoA C-acyltransferase(decarboxylating, oxoacyl- and enoyl-reducing), EC 1.3.1.9, 2.3.1.86
   NADH + 2 H+ + (2E)-Dodecenoyl-[acp] → NAD + Dodecanoyl-ACP  (cytosol)
   Genes: 1598_._336_._peg_._940 or 1598_._336_._peg_._941

2. dodecanoyl-[acyl-carrier-protein]:malonyl-[acyl-carrier-protein] C-acyltransferase (decarboxylating), EC 2.3.1.179, 2.3.1.180, 2.3.1.41
   Dodecanoyl-ACP + Malonyl-acyl-carrierprotein- → CO2 + 3-oxotetradecanoyl-acp + ACP  (cytosol)
   Genes: 1598_._336_._peg_._951 or 1598_._336_._peg_._952

3. Acyl-[acyl-carrier-protein]:malonyl-[acyl-carrier-protein] C-acyltransferase (decarboxylating), EC 2.3.1.179, 2.3.1.180, 2.3.1.41
   Malonyl-acyl-carrierprotein- + Acetyl-ACP ⇌ CO2 + Acetoacetyl-ACP + ACP  (cytosol)
   Genes: 1598_._336_._peg_._951 or 1598_._336_._peg_._952

4. acetyl-CoA:[acyl-carrier-protein] S-acetyltransferase, EC 2.3.1.179, 2.3.1.180, 2.3.1.38
   Acetyl-CoA + ACP ⇌ CoA + Acetyl-ACP  (cytosol)
   Genes: 1598_._336_._peg_._951 or 1598_._336_._peg_._952

5. Decanoyl-[acyl-carrier protein]:malonyl-CoA C-acyltransferase(decarboxylating, oxoacyl- and enoyl-reducing), EC 1.3.1.9, 2.3.1.86
   NADH + 2 H+ + (2E)-Decenoyl-[acp] → NAD + Decanoyl-ACP  (cytosol)
   Genes: 1598_._336_._peg_._940 or 1598_._336_._peg_._941

6. Decanoyl-[acyl-carrier protein]:malonyl-[acyl-carrier-protein] C-acyltransferase (decarboxylating), EC 2.3.1.179, 2.3.1.180, 2.3.1.41
   Decanoyl-ACP + Malonyl-acyl-carrierprotein- → CO2 + 3-oxododecanoyl-acp + ACP  (cytosol)
   Genes: 1598_._336_._peg_._951 or 1598_._336_._peg_._952

7. Butyryl-[acyl-carrier protein]:malonyl-CoA C-acyltransferase(decarboxylating, oxoacyl- and enoyl-reducing), EC 1.3.1.9, 2.3.1.86
   NADH + 2 H+ + But-2-enoyl-[acyl-carrier protein] → NAD + Butyryl-ACP  (cytosol)
   Genes: 1598_._336_._peg_._940 or 1598_._336_._peg_._941

8. butyryl-[acyl-carrier protein]:malonyl-[acyl-carrier-protein] C-acyltransferase (decarboxylating), EC 2.3.1.179, 2.3.1.180, 2.3.1.41
   Butyryl-ACP + Malonyl-acyl-carrierprotein- → CO2 + 3-Oxohexanoyl-[acp] + ACP  (cytosol)
   Genes: 1598_._336_._peg_._951 or 1598_._336_._peg_._952

9. rxn07579, EC 1.3.1.-, 1.3.1.9
   NADH + H+ + (2E)-Octadecenoyl-[acp] ⇌ NAD + Stearoyl-[acyl-carrier protein]  (cytosol)
   Genes: 1598_._336_._peg_._940 or 1598_._336_._peg_._941

10. Octanoyl-[acyl-carrier protein]:malonyl-CoA C-acyltransferase(decarboxylating, oxoacyl- and enoyl-reducing), EC 1.3.1.9, 2.3.1.86
   NADH + H+ + (2E)-Octenoyl-[acp] → NAD + Octanoyl-ACP  (cytosol)
   Genes: 1598_._336_._peg_._940 or 1598_._336_._peg_._941

11. Octanoyl-[acyl-carrier protein]:malonyl-[acyl-carrier-protein] C-acyltransferase (decarboxylating), EC 2.3.1.179, 2.3.1.180, 2.3.1.41
   Octanoyl-ACP + Malonyl-acyl-carrierprotein- → CO2 + 3-oxodecanoyl-acp + ACP  (cytosol)
   Genes: 1598_._336_._peg_._951 or 1598_._336_._peg_._952

12. Hexadecanoyl-[acyl-carrier protein]:malonyl-CoA C-acyltransferase(decarboxylating, oxoacyl- and enoyl-reducing), EC 1.3.1.9, 2.3.1.86
   NADH + H+ + (2E)-Hexadecenoyl-[acp] → NAD + hexadecanoyl-acp  (cytosol)
   Genes: 1598_._336_._peg_._940 or 1598_._336_._peg_._941

13. Tetradecanoyl-[acyl-carrier protein]:malonyl-CoA C-acyltransferase(decarboxylating, oxoacyl- and enoyl-reducing), EC 1.3.1.9, 2.3.1.86
   NADH + 2 H+ + (2E)-Tetradecenoyl-[acp] → NAD + Myristoyl-ACP  (cytosol)
   Genes: 1598_._336_._peg_._940 or 1598_._336_._peg_._941

14. Tetradecanoyl-[acyl-carrier protein]:malonyl-[acyl-carrier-protein] C-acyltransferase (decarboxylating), EC 2.3.1.179, 2.3.1.180, 2.3.1.41
   Myristoyl-ACP + Malonyl-acyl-carrierprotein- → CO2 + 3-oxohexadecanoyl-acp + ACP  (cytosol)
   Genes: 1598_._336_._peg_._951 or 1598_._336_._peg_._952

15. Hexanoyl-[acyl-carrier protein]:malonyl-CoA C-acyltransferase(decarboxylating, oxoacyl- and enoyl-reducing), EC 1.3.1.9, 2.3.1.86
   NADH + H+ + (2E)-Hexenoyl-[acp] → NAD + Hexanoyl-ACP  (cytosol)
   Genes: 1598_._336_._peg_._940 or 1598_._336_._peg_._941

16. hexanoyl-[acyl-carrier protein]:malonyl-[acyl-carrier-protein] C-acyltransferase (decarboxylating), EC 2.3.1.179, 2.3.1.180, 2.3.1.41
   H+ + Hexanoyl-ACP + Malonyl-acyl-carrierprotein- → CO2 + 3-oxooctanoyl-acp + ACP  (cytosol)
   Genes: 1598_._336_._peg_._951 or 1598_._336_._peg_._952

Subsystem: Fatty acid biosynthesis